One subsystem of Dyadobacter_sp_SG02 (AuReMe/HoloInteract), a genome-scale metabolic model of Dyadobacter sp. SG02: 5 reactions and 4 genes.

reaction | equation | compartment | EC | gene rule | PMID
5-methyltetrahydropteroyltriglutamate-- homocysteine S-methyltransferase | 5-methyltetrahydropteroyl tri-L-glutamate + L-homocysteine → tetrahydropteroyl tri-L-glutamate + L-methionine | cytosol | - | (BMW93_RS09505) or (BMW93_RS09455) | -
homoserine kinase | L-homoserine + ATP → O-phospho-L-homoserine + ADP + H+ | cytosol | - | BMW93_RS07675 | -
cystathionine gamma-synthase | L-cysteine + O-phospho-L-homoserine → L-cystathionine + phosphate | cytosol | - | BMW93_RS11990 | -
RXN-15124 | 2-aminoprop-2-enoate → 2-iminopropanoate | cytosol | - | - | -
RXN-15127 | 2-iminopropanoate + H2O → pyruvate + ammonium | cytosol | - | - | -

Genes: BMW93_RS11990, BMW93_RS09505, BMW93_RS09455, BMW93_RS07675

Subsystem: L-methionine biosynthesis II (plants)